Path2Models BMID000000140943: Naphthalene degradation
Organism: Mycoplasma arthritidis (strain 158L3-1)
2 reactions and 1 gene.
The model assigns no subsystems; reactions are grouped by the KEGG pathway of their KEGG reaction, so a group may be only a fragment of its pathway. Arrows are two-way because the pipeline did not curate directions.

1. 1-hydroxymethylnaphthalene:NAD+ oxidoreductase (MNXR16994_i), EC 1.1.1.1
   H(+) + NADH(2-) + 1-naphthaldehyde ⇌ (1-naphthyl)methanol + NAD(+)  (intracellular)
   Genes: MARTH_orf738

2. (2-naphthyl)methanol:NAD+ oxidoreductase (MNXR12173_i), EC 1.1.1.1, 1.1.1.90
   H(+) + NADH(2-) + 2-naphthaldehyde ⇌ (2-naphthyl)methanol + NAD(+)  (intracellular)
   Genes: MARTH_orf738